One subsystem of AGORA2 Salmonella enterica subsp enterica serovar Enteritidis str CDC 2010K 0968, a genome-scale metabolic model of Salmonella enterica subsp enterica serovar Enteritidis str CDC 2010K 0968, version 2.01: 6 reactions and 4 genes.

1. L-ascorbate 6-phosphate lactonase, EC 3.1.1.-
   L-ascorbate-6-phosphate + Water => 3-keto-L-gulonate-6-phosphate + proton  (cytosol)
   Genes: SEEE0968_RS21675

2. galactarate dehydratase, EC 4.2.1.42
   D-Galactarate => 5-Dehydro-4-deoxy-D-glucarate + Water  (cytosol)
   Genes: SEEE0968_RS04585

3. 5-dehydro-4-deoxyglucarate aldolase, EC 4.1.2.20
   5-Dehydro-4-deoxy-D-glucarate => 2-Hydroxy-3-oxopropanoate + Pyruvate  (cytosol)
   Genes: SEEE0968_RS04590

4. 2-dehydro-3-deoxyglucarate aldolase (EC 4.1.2.20)
   2-Hydroxy-3-oxopropanoate + Pyruvate <=> 2-Dehydro-3-deoxy-D-glucarate  (cytosol)
   Genes: SEEE0968_RS04590

5. glucarate dehydratase, EC 4.2.1.40
   D-glucarate(2-) => 5-Dehydro-4-deoxy-D-glucarate + Water  (cytosol)
   Genes: SEEE0968_RS06055

6. D-glucarate hydro-lyase, EC 4.2.1.40
   D-glucarate(2-) => 2-Dehydro-3-deoxy-D-glucarate + Water  (cytosol)
   Genes: SEEE0968_RS06055

Genes: SEEE0968_RS04590, SEEE0968_RS21675, SEEE0968_RS04585, SEEE0968_RS06055

Subsystem: Ascorbate and aldarate metabolism